Murein Biosynthesis in an organism or community that the file does not name
Subsystem of target_model_Cluster15_nrps (kaist-sbml/gem), a genome-scale metabolic model of an organism or community that the file does not name. It holds 10 reactions and 7 genes.

1. murein D,D-carboxypeptidase (murein5p3p)
   two linked disacharide pentapeptide and tripeptide murein units (uncrosslinked, middle of chain) + H2O => two linked disacharide tetrapeptide and tripeptide murein units (uncrosslinked, middle of chain) + D-Alanine  (cytoplasm)
   Genes: XNR_RS16995 or XNR_RS19415

2. murein polymerizing transglycosylase
   2 Undecaprenyl-diphospho-N-acetylmuramoyl-(N-acetylglucosamine)-L-ala-D-glu-meso-2,6-diaminopimeloyl-D-ala-D-ala => 2 Undecaprenyl diphosphate + two linked disacharide pentapeptide murein units (uncrosslinked, middle of chain) + 2 H+  (cytoplasm)
   Genes: XNR_RS15065 or XNR_RS07420 or XNR_RS14840 or XNR_RS06375

3. murein crosslinking transpeptidase 1A:(A2pm->D-ala)
   two linked disacharide pentapeptide murein units (uncrosslinked, middle of chain) => two disacharide linked murein units, pentapeptide crosslinked tetrapeptide (A2pm->D-ala) (middle of chain) + D-Alanine  (cytoplasm)
   Genes: XNR_RS15065 or XNR_RS07420 or XNR_RS21480

4. murein D,D-carboxypeptidase (murein5px4p)
   two disacharide linked murein units, pentapeptide crosslinked tetrapeptide (A2pm->D-ala) (middle of chain) + H2O => two disacharide linked murein units, tetrapeptide corsslinked tetrapeptide (A2pm->D-ala) (middle of chain) + D-Alanine  (cytoplasm)
   Genes: XNR_RS16995 or XNR_RS19415

5. murein crosslinking transpeptidase 1B:(A2pm->A2pm)
   two linked disacharide pentapeptide murein units (uncrosslinked, middle of chain) => two disacharide linked murein units, pentapeptide corsslinked tripeptide (A2pm->A2pm) (middle of chain) + D-Alanyl-D-alanine  (cytoplasm)
   Genes: XNR_RS15065 or XNR_RS07420

6. murein D,D-carboxypeptidase (murein5p5p)
   two linked disacharide pentapeptide murein units (uncrosslinked, middle of chain) + H2O => D-Alanine + two linked disacharide pentapeptide and tetrapeptide murein units (uncrosslinked, middle of chain)  (cytoplasm)
   Genes: XNR_RS16995 or XNR_RS19415

7. murein D,D-carboxypeptidase (murein5p4p)
   H2O + two linked disacharide pentapeptide and tetrapeptide murein units (uncrosslinked, middle of chain) => two linked disacharide tetrapeptide murein units (uncrosslinked, middle of chain) + D-Alanine  (cytoplasm)
   Genes: XNR_RS16995 or XNR_RS19415

8. murein polymerizing transglycosylase 2 (three linked units)
   two linked disacharide pentapeptide murein units (uncrosslinked, middle of chain) + Undecaprenyl-diphospho-N-acetylmuramoyl-(N-acetylglucosamine)-L-ala-D-glu-meso-2,6-diaminopimeloyl-D-ala-D-ala => three linked disacharide pentapeptide murein units (uncrosslinked, middle of chain) + Undecaprenyl diphosphate + H+  (cytoplasm)
   Genes: XNR_RS15065 or XNR_RS07420 or XNR_RS14840 or XNR_RS06375

9. murein crosslinking transpeptidase 1A:(A2pm->D-ala)
   three linked disacharide pentapeptide murein units (uncrosslinked, middle of chain) => three disacharide linked murein units (pentapeptide crosslinked tetrapeptide (A2pm->D-ala) tetrapeptide corsslinked tetrapeptide (A2pm->D-ala)) (middle of chain) + 2 D-Alanine  (cytoplasm)
   Genes: XNR_RS15065 or XNR_RS07420 or XNR_RS21480

10. murein D,D-carboxypeptidase (murein5px4px4p)
   three disacharide linked murein units (pentapeptide crosslinked tetrapeptide (A2pm->D-ala) tetrapeptide corsslinked tetrapeptide (A2pm->D-ala)) (middle of chain) + H2O => D-Alanine + three disacharide linked murein units (tetrapeptide crosslinked tetrapeptide (A2pm->D-ala) & tetrapeptide corsslinked tetrapeptide (A2pm->D-ala)) (middle of chain)  (cytoplasm)
   Genes: XNR_RS16995 or XNR_RS19415